One subsystem of 521097.5 (emmamglass/Bacterial_Pathogens_GENRE_Database), a genome-scale metabolic model of Capnocytophaga ochracea DSM 7271: 20 reactions and 24 genes.
The model file names no subsystems; reactions are grouped by the subsystem or pathway that their identifiers have in BiGG, VMH, KEGG or MetaCyc, so a group may be only a fragment of its pathway.
Identifiers like meye:TL18_05865 are KEGG genes, often of other species, which seem to stand in for this genome's matching genes.

1. Homoserine O-Succinyltransferase, EC 2.3.1.46
   Succinyl-CoA + L-Homoserine => O-Succinyl-L-homoserine + CoA  (cytosol)
   Genes: meye:TL18_05865 or coc:Coch_0409

2. O4-Succinyl-L-Homoserine:Hydrogen Sulfide, EC 2.5.1.-, 2.5.1.48
   H2S + O-Succinyl-L-homoserine => Succinate + Homocysteine  (cytosol)

3. 5-Methyltetrahydropteroyltriglutamate---Homocysteine S-Methyltransferase, EC 2.1.1.14
   5-Methyltetrahydropteroyltri-L-glutamate + Homocysteine => L-Methionine + Tetrahydropteroyltri-L-glutamate  (cytosol)
   Genes: coc:Coch_1731

4. Methionine Adenosyltransferase, EC 2.5.1.6
   H2O + ATP + L-Methionine => Phosphate + PPi + S-Adenosyl-L-methionine + H+  (cytosol)
   Genes: coc:Coch_0271

5. DNA (cytosine-5-)-methyltransferase, EC 2.1.1.37
   DNA cytosine + S-Adenosyl-L-methionine <=> DNA 5-methylcytosine + S-Adenosyl-homocysteine + H+  (cytosol)
   Genes: sgq:SGLAD_v1c04160 or echg:FY206_05140 or gle:CJD39_08640 or nmd:NMBG2136_0292 or coc:Coch_0883 or dsw:QR90_05065 or coc:Coch_0822

6. S-Adenosyl-L-homocysteine homocysteinylribohydrolase, EC 3.2.2.9
   H2O + S-Adenosyl-homocysteine <=> S-Ribosylhomocysteine + Adenine  (cytosol)
   Genes: coc:Coch_2188 or cbat:M666_14645

7. 5'-methylthioadenosine nucleosidase, EC 3.2.2.16, 3.2.2.9
   5-Methylthioadenosine + H2O <=> 5-Methylthio-D-ribose + Adenine  (cytosol)
   Genes: coc:Coch_2188 or cbat:M666_14645

8. S-(5-deoxy-D-ribos-5-yl)-L-homocysteine homocysteine-lyase[(4S)-4,5-dihydroxypentan-2,3-dione-forming], EC 4.4.1.21
   S-Ribosylhomocysteine => N-(3-Oxododecanoyl)homoserine lactone + Homocysteine  (cytosol)
   Genes: coc:Coch_1216

9. 5-Methyltetrahydrofolate:L-homocysteine S-methyltransferase, EC 2.1.1.13
   Homocysteine + 5-Methyltetrahydrofolate <=> L-Methionine + Tetrahydrofolate  (cytosol)
   Genes: daa:AKL17_2636

10. Acetyl-CoA:L-homoserine O-acetyltransferase, EC 2.3.1.31
   Acetyl-CoA + L-Homoserine => O-Acetyl-L-homoserine + CoA  (cytosol)
   Genes: meye:TL18_05865 or coc:Coch_0409

11. L-Cystine L-Cysteine-Lyase (Deaminating), EC 4.4.1.1, 4.4.1.8
   L-Cystine + H2O <=> Thiocysteine + NH3 + Pyruvate  (cytosol)
   Genes: coc:Coch_0087 or coc:Coch_1685

12. Beta-cystathionase, EC 4.4.1.8
   (2R)-2-azaniumyl-4-{[(2R)-2-azaniumyl-2-carboxylatoethyl]sulfanyl}butanoate + H2O => Homocysteine + NH3 + Pyruvate  (cytosol)
   Genes: coc:Coch_0087

13. Serine Acetyltransferase, EC 2.3.1.30
   Acetyl-CoA + L-Serine <=> CoA + O-Acetyl-L-serine  (cytosol)
   Genes: coc:Coch_1821

14. Cysteine Synthase, EC 2.5.1.47, 2.5.1.65
   H2S + O-Acetyl-L-serine => Acetate + L-Cysteine  (cytosol)
   Genes: coc:Coch_1822 or pfla:Pflav_073950

15. L-Cysteine Hydrogen-Sulfide-Lyase (Deaminating; Pyruvate-Forming), EC 4.1.99.1, 4.4.1.1, 4.4.1.28
   H2O + L-Cysteine => NH3 + Pyruvate + H+ + H2S  (cytosol)
   Genes: coc:Coch_0087 or coc:Coch_1685

16. CGT, EC 2.6.1.1, 2.6.1.3
   Mercaptopyruvate + L-Glutamate <=> 2-Oxoglutarate + L-Cysteine  (cytosol)
   Genes: coc:Coch_1623 or coc:Coch_2047

17. L-Cysteate:2-oxoglutarate aminotransferase, EC 2.6.1.1
   L-Cysteate + 2-Oxoglutarate <=> 3-Sulfopyruvate + L-Glutamate  (cytosol)
   Genes: coc:Coch_1623 or coc:Coch_2047

18. 3-Sulfino-L-Alanine:2-Oxoglutarate Aminotransferase, EC 2.6.1.1
   3-Sulfinoalanine + 2-Oxoglutarate <=> 3-Sulfinopyruvate + L-Glutamate  (cytosol)
   Genes: coc:Coch_1623 or coc:Coch_2047

19. (R)-2-hydroxyacid:NAD+ oxidoreductase, EC 1.1.1.272, 1.1.1.337
   (2R)-3-Sulfolactate + NAD <=> NADH + H+ + 3-Sulfopyruvate  (cytosol)
   Genes: coc:Coch_1689

20. L-Serine hydro-lyase (deaminating), EC 4.3.1.17
   L-Serine <=> Dehydroalanine + H2O  (cytosol)
   Genes: coc:Coch_2109

Genes: meye:TL18_05865, coc:Coch_0409, sgq:SGLAD_v1c04160, echg:FY206_05140, gle:CJD39_08640, nmd:NMBG2136_0292, coc:Coch_0883, dsw:QR90_05065, coc:Coch_0822, coc:Coch_1822, pfla:Pflav_073950, coc:Coch_0087, coc:Coch_1685, coc:Coch_1731, coc:Coch_1821, coc:Coch_1623, coc:Coch_2047, coc:Coch_2188, cbat:M666_14645, coc:Coch_1216, coc:Coch_0271, daa:AKL17_2636, coc:Coch_1689, coc:Coch_2109

Subsystem: Cysteine and methionine metabolism